Nucleotide interconversion in Clostridioides difficile CD37
Subsystem of AGORA2 Clostridioides difficile CD37, a genome-scale metabolic model of Clostridioides difficile CD37, version 2.01. It holds 58 reactions and 47 genes.

1. 2,3-Cyclic UMP 3-nucleotidohydrolase (23PDE2), EC 3.1.4.16
   2,3-cyclic UMP(1-) + H2O => 3-UMP(2-) + H+  (cytosol)
   Genes: MUI_RS0112665 or MUI_RS0116280 or MUI_RS0116290

2. 2,3-Cyclic CMP 3-nucleotidohydrolase (23PDE4), EC 3.1.4.16
   2,3-Cyclic CMP + H2O => 3-cmp + H+  (cytosol)
   Genes: MUI_RS0116290 or MUI_RS0112665 or MUI_RS0116280

3. 2,3-Cyclic AMP 3-nucleotidohydrolase (23PDE7), EC 3.1.4.16
   2,3-Cyclic AMP + H2O => 3-AMP(2-) + H+  (cytosol)
   Genes: MUI_RS0116290 or MUI_RS0116280 or MUI_RS0112665

4. 2,3-Cyclic GMP 3-nucleotidohydrolase (23PDE9), EC 3.1.4.16
   2,3-Cyclic GMP + H2O => 3-GMP + H+  (cytosol)
   Genes: MUI_RS0112665 or MUI_RS0116280 or MUI_RS0116290

5. Adenylate Kinase (ADK1), EC 2.7.4.3
   AMP + ATP <=> 2 ADP  (cytosol)
   Genes: 1125976.4.412_17.peg

6. adenylate kinase (dTTP) (ADK10)
   AMP + dTTP <=> ADP + dTDP  (cytosol)
   Genes: 1125976.4.412_17.peg

7. adenylate kinase (Inorganic triphosphate) (ADK2), EC 2.7.4.3
   AMP + triphosphate(5-) <=> ADP + Diphosphate  (cytosol)
   Genes: KNZ77_RS00770 [WP_009887904.1] or MUI_RS0102160

8. Adentylate Kinase (GTP) (ADK3), EC 2.7.4.10, 2.7.4.4
   AMP + GTP <=> ADP + GDP  (cytosol)
   Genes: 1125976.4.412_17.peg

9. ADPribose Diphosphatase (ADPRDP), EC 3.6.1.13
   ADPribose + H2O => AMP + 2 H+ + alpha-D-Ribose 5-phosphate  (cytosol)
   Genes: MUI_RS0117680 or MUI_RS0102945 or KNZ77_RS05965 [WP_003428379.1]

10. Adenosine Monophosphate Deaminase (AMPDA), EC 3.5.4.17, 3.5.4.6
   AMP + H2O + H+ => IMP + Ammonium  (cytosol)
   Genes: KNZ77_RS14065 [WP_003436788.1]

11. Adenylosuccinate Synthase (ADSS), EC 6.3.4.4
   L-aspartate + GTP + IMP => N6-(1,2-Dicarboxyethyl)-AMP + GDP + 2 H+ + phosphate  (cytosol)
   Genes: 1125976.4.2282.peg

12. IMP Dehydrogenase (IMPD), EC 1.1.1.205
   H2O + IMP + NAD+ => H+ + NADH + Xanthosine 5-phosphate  (cytosol)
   Genes: 1125976.4.2447_19.peg

13. GMP Synthase (GMPS2), EC 6.3.5.2
   ATP + L-glutamine + H2O + Xanthosine 5-phosphate => AMP + L-glutamate + GMP + 2 H+ + Diphosphate  (cytosol)
   Genes: 1125976.4.1268_17.peg

14. Guanylate Kinase (GMP:ATP) (GK1), EC 2.7.4.8
   ATP + GMP <=> ADP + GDP  (cytosol)
   Genes: (MUI_RS0115590 or gmk [WP_004454902.1]) or (MUI_RS0115590 or gmk [WP_004454902.1])

15. guanylate kinase (GMPdATP) (GK2), EC 2.7.4.8
   dATP + GMP <=> dADP + GDP  (cytosol)
   Genes: gmk [WP_004454902.1] or MUI_RS0115590

16. adenylate kinase (dATP) (ADK7)
   AMP + dATP <=> ADP + dADP  (cytosol)
   Genes: 1125976.4.412_17.peg

17. ATP:AMP Phosphotransferase Ec:2.7.4.11 (r0345)
   ATP + dAMP(2-) <=> ADP + dADP  (cytosol)
   Genes: (KNZ77_RS00770 [WP_009887904.1] or MUI_RS0102160) or WP_016729185.1

18. 5-Nucleotidase (GMP) (NTD9), EC 3.1.3.5
   GMP + H2O => Guanosine + phosphate  (cytosol)
   Genes: MUI_RS0115315

19. Guanosine Aminohydrolase (r1384), EC 3.5.4.15
   Guanosine + H2O + H+ <=> Ammonium + xanthosine  (cytosol)
   Genes: MUI_RS0101925

20. Purine-Nucleoside Phosphorylase (Xanthosine) (PUNP7), EC 2.4.2.-, 2.4.2.1
   phosphate + xanthosine <=> alpha-D-Ribose 1-phosphate + Xanthine  (cytosol)
   Genes: MUI_RS0117700 or KNZ77_RS05985 [WP_009888977.1]

21. Purine-Nucleoside Phosphorylase (Adenosine) (PUNP1), EC 2.4.2.1
   Adenosine + phosphate <=> Adenine + alpha-D-Ribose 1-phosphate  (cytosol)
   Genes: MUI_RS0117700 or KNZ77_RS05985 [WP_009888977.1]

22. adenine deaminase (ADD), EC 3.5.4.2
   Adenine + H2O + H+ => Hypoxanthine + Ammonium  (cytosol)
   Genes: MUI_RS0103240 or WP_016728625.1

23. hypoxanthine dehydrogenase (HXAND), EC 1.17.1.4
   H2O + Hypoxanthine + NAD+ => H+ + NADH + Xanthine  (cytosol)
   Genes: (MUI_RS0111180 or MUI_RS0101095) or (MUI_RS0115190 or MUI_RS0101535) or (MUI_RS0111175 or MUI_RS0101095 or MUI_RS0101530)

24. 5-Nucleotidase (XMP) (NTD10), EC 3.1.3.5
   H2O + Xanthosine 5-phosphate => phosphate + xanthosine  (cytosol)
   Genes: MUI_RS0115315

25. 3, 5-Bisphosphate Nucleotidase (BPNT), EC 3.1.3.7, 3.1.3.97
   H2O + adenosine 3,5-bismonophosphate(4-) => AMP + phosphate  (cytosol)

26. CTP Synthase (NH3) (CTPS1), EC 6.3.4.2
   ATP + Ammonium + UTP => ADP + CTP + 2 H+ + phosphate  (cytosol)
   Genes: MUI_RS0103045 or KNZ77_RS08815 [WP_003439524.1]

27. adenylate kinase (CTP) (ADK5)
   AMP + CTP <=> ADP + CDP  (cytosol)
   Genes: 1125976.4.412_17.peg

28. Cytidylate Kinase (CMP) (CYTK1), EC 2.7.4.14, 2.7.4.25
   ATP + CMP <=> ADP + CDP  (cytosol)
   Genes: MUI_RS0103220 or WP_016728624.1

29. Ribonucleoside-Diphosphate Reductase (CDP) (RNDR3), EC 1.17.4.1
   CDP + Reduced thioredoxin => dCDP + H2O + Oxidized thioredoxin  (cytosol)
   Genes: unknown gene and MUI_RS0108895 and MUI_RS0108890

30. adenylate kinase (dCTP) (ADK8)
   AMP + dCTP <=> ADP + dCDP  (cytosol)
   Genes: 1125976.4.412_17.peg

31. Cytidylate Kinase (dCMP) (CYTK2), EC 2.7.4.13, 2.7.4.14, 2.7.4.25
   ATP + dCMP <=> ADP + dCDP  (cytosol)
   Genes: WP_016728624.1 or MUI_RS0103220

32. ribonucleoside-triphosphate reductase (CTP) (RNTR3), EC 1.17.4.2
   CTP + Reduced thioredoxin => dCTP + H2O + Oxidized thioredoxin  (cytosol)
   Genes: MUI_RS0107780

33. ATPcytidine 5-Phosphotransferase (CYTDK1), EC 2.7.1.213, 2.7.1.48
   ATP + Cytidine => ADP + CMP + H+  (cytosol)
   Genes: KNZ77_RS03080 [WP_003436982.1] or MUI_RS0105505

34. cytidine kinase (GTP) (CYTDK2), EC 2.7.1.213, 2.7.1.48
   Cytidine + GTP => CMP + GDP + H+  (cytosol)
   Genes: KNZ77_RS03080 [WP_003436982.1] or MUI_RS0105505

35. ITPcytidine 5-phosphotransferase (CYTDK3), EC 2.7.4.14
   Cytidine + ITP(3-) => CMP + H+ + IDP(3-)  (cytosol)
   Genes: WP_016728624.1 or MUI_RS0103220

36. UTPcytidine 5-phosphotransferase (CYTDK4), EC 2.7.1.48
   Cytidine + UTP => CMP + H+ + UDP  (cytosol)
   Genes: KNZ77_RS03080 [WP_003436982.1] or MUI_RS0105505

37. Deoxyguanylate Kinase (dGMP:ATP) (DGK1), EC 2.7.4.12, 2.7.4.13, 2.7.4.8
   ATP + dGMP <=> ADP + dGDP  (cytosol)
   Genes: (MUI_RS0115590 or gmk [WP_004454902.1]) or (gmk [WP_004454902.1] or MUI_RS0115590)

38. adenylate kinase (dGTP) (ADK9)
   AMP + dGTP <=> ADP + dGDP  (cytosol)
   Genes: 1125976.4.412_17.peg

39. Deoxyuridine Phosphorylase (DURIPP), EC 2.4.2.1, 2.4.2.2, 2.4.2.3, 2.4.2.4
   Deoxyuridine + phosphate <=> 2-Deoxy-D-ribose 1-phosphate + uracil  (cytosol)
   Genes: MUI_RS0117700 or (KNZ77_RS05990 [WP_009896135.1] or MUI_RS0117705) or KNZ77_RS05985 [WP_009888977.1]

40. ATP:nucleoside-phosphate phosphotransferase (NPPH)
   ATP + Nucleoside phosphate <=> ADP + Nucleoside diphosphate  (cytosol)
   Genes: gmk [WP_004454902.1] or MUI_RS0115590

41. 5-Nucleotidase (dAMP) (NTD6), EC 3.1.3.5, 3.1.3.89
   dAMP(2-) + H2O => 2-deoxyadenosine + phosphate  (cytosol)
   Genes: MUI_RS0115315

42. Deoxyadenosine Deaminase (DADA), EC 3.5.4.4
   2-deoxyadenosine + H2O + H+ => Deoxyinosine + Ammonium  (cytosol)
   Genes: MUI_RS0102840 or WP_016728597.1

43. 5-Nucleotidase (AMP) (NTD7), EC 3.1.3.5
   AMP + H2O => Adenosine + phosphate  (cytosol)
   Genes: MUI_RS0115315

44. Adenosine Kinase (ADNK1), EC 2.7.1.20, 2.7.1.74
   Adenosine + ATP => ADP + AMP + H+  (cytosol)
   Genes: MUI_RS0117220 or coaE [WP_003438041.1]

45. 5-Nucleotidase (dGMP) (NTD8), EC 3.1.3.5, 3.1.3.89
   dGMP + H2O => Deoxyguanosine + phosphate  (cytosol)
   Genes: MUI_RS0115315

46. Ribonucleoside-Diphosphate Reductase (ADP) (RNDR1), EC 1.17.4.1
   ADP + Reduced thioredoxin => dADP + H2O + Oxidized thioredoxin  (cytosol)
   Genes: unknown gene and MUI_RS0108895 and MUI_RS0108890

47. Ribonucleoside-Diphosphate Reductase (GDP) (RNDR2), EC 1.17.4.1
   GDP + Reduced thioredoxin => dGDP + H2O + Oxidized thioredoxin  (cytosol)
   Genes: unknown gene and MUI_RS0108895 and MUI_RS0108890

48. Ribonucleoside-Diphosphate Reductase (UDP) (RNDR4), EC 1.17.4.1
   Reduced thioredoxin + UDP => dUDP + H2O + Oxidized thioredoxin  (cytosol)
   Genes: unknown gene and MUI_RS0108890 and MUI_RS0108895

49. adenylate kinase (dUTP) (ADK11)
   AMP + dUTP <=> ADP + dUDP  (cytosol)
   Genes: 1125976.4.412_17.peg

50. ATP:dUMP Phosphotransferase (URIDK3), EC 3.2.1.18
   ATP + dUMP <=> ADP + dUDP  (cytosol)
   Genes: MUI_RS0115590 or gmk [WP_004454902.1]

51. ribonucleoside-triphosphate reductase (ATP) (RNTR1), EC 1.17.4.2
   ATP + Reduced thioredoxin => dATP + H2O + Oxidized thioredoxin  (cytosol)
   Genes: MUI_RS0107780

52. ribonucleoside-triphosphate reductase (GTP) (RNTR2), EC 1.17.4.2
   GTP + Reduced thioredoxin => dGTP + H2O + Oxidized thioredoxin  (cytosol)
   Genes: MUI_RS0107780

53. ribonucleoside-triphosphate reductase (UTP) (RNTR4), EC 1.17.4.2
   Reduced thioredoxin + UTP => dUTP + H2O + Oxidized thioredoxin  (cytosol)
   Genes: MUI_RS0107780

54. Sulfate Adenylyltransferase (SADT), EC 2.7.7.4
   ATP + H+ + sulfate => 5-adenylyl sulfate(2-) + Diphosphate  (cytosol)
   Genes: 1125976.4.3480_11.peg or 1125976.4.3481_4.peg

55. Thymidylate Synthase (TMDS), EC 2.1.1.45
   dUMP + 5,10-Methylenetetrahydrofolate => 7,8-Dihydrofolate + dTMP  (cytosol)

56. DTMP Kinase (DTMPK), EC 2.7.4.12, 2.7.4.13, 2.7.4.9
   ATP + dTMP => ADP + dTDP  (cytosol)
   Genes: KNZ77_RS17860 [WP_009892113.1] or MUI_RS0114505

57. UMP Kinase (UMPK), EC 2.7.4.14, 2.7.4.22, 2.7.4.4
   ATP + UMP <=> ADP + UDP  (cytosol)
   Genes: (KNZ77_RS00770 [WP_009887904.1] or MUI_RS0102160) or (gmk [WP_004454902.1] or MUI_RS0115590)

58. Uridine triphosphate:AMP phosphotransferase (UTPATPT), EC 2.7.4.10
   AMP + UTP <=> ADP + UDP  (cytosol)
   Genes: 1125976.4.412_17.peg

Genes: MUI_RS0112665, MUI_RS0116280, MUI_RS0116290, MUI_RS0103240, WP_016728625.1, 1125976.4.412_17.peg, KNZ77_RS00770, MUI_RS0102160, MUI_RS0117220, coaE, MUI_RS0117680, MUI_RS0102945, KNZ77_RS05965, 1125976.4.2282.peg, KNZ77_RS14065, MUI_RS0103045, KNZ77_RS08815, KNZ77_RS03080, MUI_RS0105505, WP_016728624.1, MUI_RS0103220, MUI_RS0102840, WP_016728597.1, MUI_RS0115590, gmk, KNZ77_RS17860, MUI_RS0114505, MUI_RS0117700, KNZ77_RS05990, MUI_RS0117705, KNZ77_RS05985, 1125976.4.1268_17.peg, MUI_RS0111180, MUI_RS0101095, MUI_RS0115190, MUI_RS0101535, MUI_RS0111175, MUI_RS0101530, 1125976.4.2447_19.peg, MUI_RS0115315, MUI_RS0108895, MUI_RS0108890, MUI_RS0107780, 1125976.4.3480_11.peg, 1125976.4.3481_4.peg, WP_016729185.1, MUI_RS0101925